Cardiolipin Biosynthesis CL(i-14:0/i-16:0/a-17:0/a-17:0)[rac] (SMP0517206)

Organism: Mus musculus
Category: Metabolite Pathway / Metabolic

Description:
Cardiolipin (CL) is an important component of the inner mitochondrial membrane where it constitutes about 20% of the total lipid composition. It is essential for the optimal function of numerous enzymes that are involved in mitochondrial energy metabolism (Wikipedia). Cardiolipin biosynthesis occurs mainly in the mitochondria, but there also exists an alternative synthesis route for CDP-diacylglycerol that takes place in the endoplasmic reticulum. This second route may supplement this pathway. All membrane-localized enzymes are coloured dark green in the image. First, dihydroxyacetone phosphate (or glycerone phosphate) from glycolysis is used by the cytosolic enzyme glycerol-3-phosphate dehydrogenase [NAD(+)] to synthesize sn-glycerol 3-phosphate. Second, the mitochondrial outer membrane enzyme glycerol-3-phosphate acyltransferase esterifies an acyl-group to the sn-1 position of sn-glycerol 3-phosphate to form 1-acyl-sn-glycerol 3-phosphate (lysophosphatidic acid or LPA). Third, the enzyme 1-acyl-sn-glycerol-3-phosphate acyltransferase converts LPA into phosphatidic acid (PA or 1,2-diacyl-sn-glycerol 3-phosphate) by esterifying an acyl-group to the sn-2 position of the glycerol backbone. PA is then transferred to the inner mitochondrial membrane to continue cardiolipin synthesis. Fourth, magnesium-dependent phosphatidate cytidylyltransferase catalyzes the conversion of PA into CDP-diacylglycerol. Fifth, CDP-diacylglycerol--glycerol-3-phosphate 3-phosphatidyltransferase synthesizes phosphatidylglycerophosphate (PGP). Sixth, phosphatidylglycerophosphatase and protein-tyrosine phosphatase dephosphorylates PGP to form phosphatidylglycerol (PG). Last, cardiolipin synthase catalyzes the synthesis of cardiolipin by transferring a phosphatidyl group from a second CDP-diacylglycerol to PG. It requires a divalent metal cation cofactor.

References:
PMID 3027100, PMID 3755721, PMID 3015943, PMID 1721057, PMID 16682971, PMID 16141072